BY (cumbof/muODE): 2-oxoglutarate decarboxylation to succinyl-CoA
Organism: an organism or community that the file does not name
9 reactions and 7 genes.

reaction | equation | compartment | EC | gene rule | PMID
pyruvate:NAD+ 2-oxidoreductase (CoA-acetylating) | Pyruvate + NAD + CoA → CO2 + NADH + Acetyl-CoA | cytosol | 1.8.1.4 | CM170637_1_1184 or CM170637_1_1883 or CM170637_1_1885 or CM170637_1_3894 or CM170637_1_4987 | -
glycine synthase | NAD + Glycine + Tetrahydrofolate → CO2 + NADH + NH3 + 5-10-Methylenetetrahydrofolate | cytosol | 1.4.4.2 | CM170637_1_4096 | -
Dihydrolipoamide:NAD+ oxidoreductase | NAD + Dihydrolipoamide ⇌ H+ + NADH + Lipoamide | cytosol | 1.8.1.4 | CM170637_1_1184 or CM170637_1_1883 or CM170637_1_3894 or CM170637_1_4942 | -
2-oxoadipate dehydrogenase complex | H+ + NAD + CoA + 2-Oxoadipate → CO2 + NADH + Glutaryl-CoA | cytosol | 1.8.1.4 | CM170637_1_1184 or CM170637_1_1883 or CM170637_1_1885 or CM170637_1_3894 or CM170637_1_4942 | -
Glutaryl-CoA:dihydrolipoamide S-succinyltransferase | Dihydrolipoamide + Glutaryl-CoA ⇌ H+ + CoA + S-Glutaryldihydrolipoamide | cytosol | 2.3.1.61 | CM170637_1_1885 | -
dihydrolipoylprotein:NAD+ oxidoreductase | NAD + Dihydrolipolprotein ⇌ H+ + NADH + Lipoylprotein | cytosol | 1.8.1.4 | CM170637_1_1184 or CM170637_1_1883 or CM170637_1_3894 or CM170637_1_4942 | -
2-Oxoglutarate dehydrogenase complex | NAD + 2-Oxoglutarate + CoA → CO2 + NADH + Succinyl-CoA | cytosol | 1.8.1.4 | CM170637_1_1184 or CM170637_1_1883 or CM170637_1_1885 or CM170637_1_3894 or CM170637_1_4942 | -
succinyl-CoA:enzyme N6-(dihydrolipoyl)lysine S-succinyltransferase | Succinyl-CoA + Dihydrolipoamide ⇌ CoA + S-Succinyldihydrolipoamide | cytosol | 2.3.1.61 | CM170637_1_1885 | -
enzyme N6-(dihydrolipoyl)lysine:NAD+ oxidoreductase | NAD + Dihydrolipoamide-E ⇌ H+ + NADH + Enzyme N6-(lipoyl)lysine | cytosol | 1.8.1.4 | CM170637_1_1184 or CM170637_1_1883 or CM170637_1_3894 or CM170637_1_4942 | -

Genes: CM170637_1_1184, CM170637_1_1883, CM170637_1_1885, CM170637_1_3894, CM170637_1_4987, CM170637_1_4096, CM170637_1_4942